One subsystem of Thiobacillus denitrificans ATCC 25259 (ModelSEED/ProjectNotebooks), a genome-scale metabolic model of Thiobacillus denitrificans ATCC 25259: 3 reactions and 4 genes.
The model file names no subsystems; reactions are grouped by the subsystem or pathway that their identifiers have in BiGG, VMH, KEGG or MetaCyc, so a group may be only a fragment of its pathway.

1. CTP:D-glucose-1-phosphate cytidylyltransferase, EC 2.7.7.33
   Glucose-1-phosphate + CTP <=> PPi + CDP-glucose  (cytosol)
   Genes: peg_1978

2. ATP:alpha-D-glucose-1-phosphate adenyltransferase, EC 2.7.7.27
   Glucose-1-phosphate + ATP <=> PPi + ADPglucose  (cytosol)
   Genes: peg_1175 or peg_2217

3. Maltose alpha-D-glucosylmutase, EC 5.4.99.16
   Maltose <=> TRHL  (cytosol)
   Genes: peg_1172

Subsystem: Starch and sucrose metabolism